Universal-model-MNXref-all (YunliEricHsieh/IMIC): Reactions with no subsystem (part 191 of 226)
Organism: an organism or community that the file does not name
64337 reactions.

53067. MNXR181287_c
   NADH + (R)-(+)-citronellal <-> (S)-alpha-terpineol + NAD(+)  (cytosol)

53068. MNXR181389_c
   NADP(+) + (S)-alpha-terpineol <-> (S)-(-)-citronellal + NADPH  (cytosol)

53069. MNXR181390_c
   NADH + (S)-(-)-citronellal <-> (S)-alpha-terpineol + NAD(+)  (cytosol)

53070. MNXR181391_c
   NADP(+) + (S)-alpha-terpineol <-> decanal + NADPH  (cytosol)

53071. MNXR181374_c
   NADH + decanal <-> (4S)-perillyl alcohol + NAD(+)  (cytosol)

53072. MNXR181375_c
   (2E)-geranial + NADPH <-> NADP(+) + (4S)-perillyl alcohol  (cytosol)

53073. MNXR181312_c
   neral + NADP(+) <-> (R)-(+)-citronellal + NADPH  (cytosol)

53074. MNXR181289_c
   H(+) + NADH + (R)-(+)-citronellal <-> NAD(+) + (+)-isomenthol  (cytosol)

53075. MNXR181245_c
   H(+) + NADH + Phellandral <-> (R)-linalool + NAD(+)  (cytosol)

53076. MNXR181309_c
   NADH + (R)-(+)-citronellal <-> (R)-linalool + NAD(+)  (cytosol)

53077. MNXR181514_c
   (R)-linalool + NADP(+) <-> (S)-(-)-citronellal + NADPH  (cytosol)

53078. MNXR181395_c
   H(+) + (S)-(-)-citronellal + NADPH <-> NADP(+) + (+)-isomenthol  (cytosol)

53079. MNXR181314_c
   (R)-(+)-citronellal + NADPH <-> NADP(+) + (2E)-geraniol  (cytosol)

53080. MNXR181317_c
   3-hydroxy-3-methylbut-1-ene + NADP(+) <-> H(+) + (E)-2-pentenal + NADPH  (cytosol)

53081. MNXR181318_c
   H(+) + NADH + (E)-2-pentenal <-> 3-hydroxy-3-methylbut-1-ene + NAD(+)  (cytosol)

53082. MNXR181325_c
   3-hydroxy-3-methylbut-1-ene + NADP(+) <-> pentanal + NADPH  (cytosol)

53083. MNXR181326_c
   NADH + pentanal <-> 3-hydroxy-3-methylbut-1-ene + NAD(+)  (cytosol)

53084. MNXR181247_c
   H(+) + NADH + Phellandral <-> (S)-linalool + NAD(+)  (cytosol)

53085. MNXR181311_c
   NADH + (R)-(+)-citronellal <-> (S)-linalool + NAD(+)  (cytosol)

53086. MNXR181516_c
   (S)-linalool + NADP(+) <-> (S)-(-)-citronellal + NADPH  (cytosol)

53087. MNXR181396_c
   H(+) + NADH + (S)-(-)-citronellal <-> NAD(+) + (+)-isomenthol  (cytosol)

53088. MNXR181249_c
   NADH + Phellandral <-> neral + NAD(+)  (cytosol)

53089. MNXR181313_c
   NADH + (R)-(+)-citronellal <-> neral + NAD(+)  (cytosol)

53090. MNXR181518_c
   neral + NADP(+) <-> (S)-(-)-citronellal + NADPH  (cytosol)

53091. MNXR181401_c
   neoisomenthol + NADP(+) <-> H(+) + (S)-(-)-citronellal + NADPH  (cytosol)

53092. MNXR181402_c
   H(+) + NADH + (S)-(-)-citronellal <-> neoisomenthol + NAD(+)  (cytosol)

53093. MNXR181291_c
   H(+) + NADH + (R)-(+)-citronellal <-> neoisomenthol + NAD(+)  (cytosol)

53094. MNXR181403_c
   neoisomenthol + NADP(+) <-> decanal + NADPH  (cytosol)

53095. MNXR181380_c
   NADH + decanal <-> (1S,6R)-isopiperitenol + NAD(+)  (cytosol)

53096. MNXR181381_c
   (2E)-geranial + NADPH <-> (1S,6R)-isopiperitenol + NADP(+)  (cytosol)

53097. MNXR181382_c
   NADH + (2E)-geranial <-> (1S,6R)-isopiperitenol + NAD(+)  (cytosol)

53098. MNXR181251_c
   H(+) + NADH + Phellandral <-> (2E)-geraniol + NAD(+)  (cytosol)

53099. MNXR181315_c
   NADH + (R)-(+)-citronellal <-> (2E)-geraniol + NAD(+)  (cytosol)

53100. MNXR181520_c
   NADP(+) + (2E)-geraniol <-> (S)-(-)-citronellal + NADPH  (cytosol)

53101. MNXR181410_c
   NADH + (S)-(-)-citronellal <-> (-)-endo-fenchol + NAD(+)  (cytosol)

53102. MNXR181411_c
   NADP(+) + (-)-endo-fenchol <-> decanal + NADPH  (cytosol)

53103. MNXR181392_c
   NADH + decanal <-> (S)-alpha-terpineol + NAD(+)  (cytosol)

53104. MNXR181393_c
   H(+) + (2E)-geranial + NADPH <-> NADP(+) + (S)-alpha-terpineol  (cytosol)

53105. MNXR181319_c
   pentan-1-ol + NADP(+) <-> (E)-2-pentenal + NADPH  (cytosol)

53106. MNXR181320_c
   NADH + (E)-2-pentenal <-> pentan-1-ol + NAD(+)  (cytosol)

53107. MNXR181255_c
   H(+) + NADH + (11R)-dihydroartemisinic aldehyde <-> (3S,6E)-nerolidol + NAD(+)  (cytosol)

53108. MNXR181267_c
   NADH + (2E)-geranial <-> (R)-(+)-citronellol + NAD(+)  (cytosol)

53109. MNXR181297_c
   H(+) + NADH + (R)-(+)-citronellal <-> NAD(+) + (S)-(-)-citronellol  (cytosol)

53110. MNXR181303_c
   NADH + (R)-(+)-citronellal <-> (+)-trans-verbenol + NAD(+)  (cytosol)

53111. MNXR181508_c
   (+)-trans-verbenol + NADP(+) <-> (S)-(-)-citronellal + NADPH  (cytosol)

53112. MNXR181489_c
   NADH + (S)-(-)-citronellal <-> nerol + NAD(+)  (cytosol)

53113. MNXR181490_c
   NADP(+) + nerol <-> decanal + NADPH  (cytosol)

53114. MNXR181397_c
   NADP(+) + (+)-isomenthol <-> decanal + NADPH  (cytosol)

53115. MNXR181398_c
   NADH + decanal <-> NAD(+) + (+)-isomenthol  (cytosol)

53116. MNXR181305_c
   NADH + (R)-(+)-citronellal <-> (4S)-(+)-ipsdienol + NAD(+)  (cytosol)

53117. MNXR181510_c
   (4S)-(+)-ipsdienol + NADP(+) <-> (S)-(-)-citronellal + NADPH  (cytosol)

53118. MNXR181501_c
   NADH + (S)-(-)-citronellal <-> hotrienol + NAD(+)  (cytosol)

53119. MNXR181502_c
   NADP(+) + hotrienol <-> decanal + NADPH  (cytosol)

53120. MNXR181404_c
   NADH + decanal <-> neoisomenthol + NAD(+)  (cytosol)

53121. MNXR181405_c
   neoisomenthol + NADP(+) <-> (2E)-geranial + NADPH  (cytosol)

53122. MNXR181332_c
   H(+) + NADH + (2E)-geranial <-> (+)-thujan-3-ol + NAD(+)  (cytosol)

53123. MNXR181307_c
   NADH + (R)-(+)-citronellal <-> (4R)-ipsdienol + NAD(+)  (cytosol)

53124. MNXR181512_c
   (4R)-ipsdienol + NADP(+) <-> (S)-(-)-citronellal + NADPH  (cytosol)

53125. MNXR181507_c
   NADH + (S)-(-)-citronellal <-> (+)-cis-verbenol + NAD(+)  (cytosol)

53126. MNXR181522_c
   (+)-cis-verbenol + NADP(+) <-> decanal + NADPH  (cytosol)

53127. MNXR181412_c
   NADH + decanal <-> (-)-endo-fenchol + NAD(+)  (cytosol)

53128. MNXR181413_c
   H(+) + (2E)-geranial + NADPH <-> NADP(+) + (-)-endo-fenchol  (cytosol)

53129. MNXR181343_c
   H(+) + (2E)-geranial + NADPH <-> NADP(+) + (-)-thujan-3-ol  (cytosol)

53130. MNXR181383_c
   H(+) + 2-methylpropanal + NADPH <-> NADP(+) + butan-2-ol  (cytosol)

53131. MNXR181385_c
   (Z)-but-2-enal + NADPH <-> NADP(+) + butan-2-ol  (cytosol)

53132. MNXR181399_c
   (2E)-geranial + NADPH <-> NADP(+) + (+)-isomenthol  (cytosol)

53133. MNXR181417_c
   (2-cis,6-cis)-farnesol + NADP(+) <-> NADPH + (+)-artemisinic aldehyde  (cytosol)

53134. MNXR181416_c
   NADH + (+)-artemisinic aldehyde <-> (3R,6E)-nerolidol + NAD(+)  (cytosol)

53135. MNXR181421_c
   H(+) + NADPH + (11R)-dihydroartemisinic aldehyde <-> (3R,6E)-nerolidol + NADP(+)  (cytosol)

53136. MNXR181422_c
   H(+) + NADH + (11R)-dihydroartemisinic aldehyde <-> (3R,6E)-nerolidol + NAD(+)  (cytosol)

53137. MNXR181324_c
   H(+) + NADH + (Z)-but-2-enol <-> butan-2-ol + NAD(+)  (cytosol)

53138. MNXR181384_c
   H(+) + NADH + 2-methylpropanal <-> butan-2-ol + NAD(+)  (cytosol)

53139. MNXR181386_c
   NADH + (Z)-but-2-enal <-> butan-2-ol + NAD(+)  (cytosol)

53140. MNXR194291_c
   H(+) + NADH + butan-2-one <-> butan-2-ol + NAD(+)  (cytosol)

53141. MNXR181338_c
   H(+) + NADH + (2E)-geranial <-> (R)-alpha-terpineol + NAD(+)  (cytosol)

53142. MNXR181344_c
   H(+) + NADH + (2E)-geranial <-> NAD(+) + (-)-thujan-3-ol  (cytosol)

53143. MNXR181352_c
   H(+) + NADH + (2E)-geranial <-> (1R,2S,4R)-borneol + NAD(+)  (cytosol)

53144. MNXR181364_c
   H(+) + NADH + (2E)-geranial <-> (1S,2R,4S)-borneol + NAD(+)  (cytosol)

53145. MNXR181370_c
   NADH + (2E)-geranial <-> (1R,5S)-carveol + NAD(+)  (cytosol)

53146. MNXR192009_c
   a reduced flavin + O2 + (4R)-limonene <-> an oxidized flavin + (1R,5S)-carveol + H2O  (cytosol)

53147. MNXR191627_c
   O4,O5--dimethylthujaplicatin + a reduced flavin + O2 <-> (-)-yatein + an oxidized flavin + 2 H2O  (cytosol)

53148. MNXR191628_c
   H(+) + O4,O5--dimethylthujaplicatin + O2 + NADPH <-> NADP(+) + (-)-yatein + 2 H2O  (cytosol)

53149. MNXR181423_c
   (2-cis,6-cis)-farnesol + NADP(+) <-> H(+) + NADPH + (11R)-dihydroartemisinic aldehyde  (cytosol)

53150. MNXR181424_c
   H(+) + NADH + (11R)-dihydroartemisinic aldehyde <-> (2-cis,6-cis)-farnesol + NAD(+)  (cytosol)

53151. MNXR181418_c
   NADH + (+)-artemisinic aldehyde <-> (2-cis,6-cis)-farnesol + NAD(+)  (cytosol)

53152. MNXR191827_c
   H(+) + NADH + (2E,6E)-farnesal <-> (2-cis,6-cis)-farnesol + NAD(+)  (cytosol)

53153. MNXR181376_c
   NADH + (2E)-geranial <-> (4S)-perillyl alcohol + NAD(+)  (cytosol)

53154. MNXR192725_c
   Reduced acceptor + (4S)-perillyl alcohol <-> (4S)-limonene + Acceptor + H2O  (cytosol)

53155. MNXR182342_c
   (-)-(1S,4S)-limonene-1,2- epoxide + NADP(+) + H2O <-> H(+) + O2 + NADPH + (4S)-limonene  (cytosol)

53156. MNXR182343_c
   H(+) + NADH + O2 + (4S)-limonene <-> (-)-(1S,4S)-limonene-1,2- epoxide + NAD(+) + H2O  (cytosol)

53157. MNXR181394_c
   H(+) + NADH + (2E)-geranial <-> (S)-alpha-terpineol + NAD(+)  (cytosol)

53158. MNXR181400_c
   NADH + (2E)-geranial <-> NAD(+) + (+)-isomenthol  (cytosol)

53159. MNXR181406_c
   NADH + (2E)-geranial <-> neoisomenthol + NAD(+)  (cytosol)

53160. MNXR181414_c
   H(+) + NADH + (2E)-geranial <-> (-)-endo-fenchol + NAD(+)  (cytosol)

53161. MNXR182222_c
   H(+) + NADH + (1R,4S)-fenchone <-> (-)-endo-fenchol + NAD(+)  (cytosol)

53162. MNXR181420_c
   NADH + (+)-artemisinic aldehyde <-> (2-trans,6-cis)-farnesol + NAD(+)  (cytosol)

53163. MNXR181425_c
   H(+) + NADPH + (11R)-dihydroartemisinic aldehyde <-> (2-trans,6-cis)-farnesol + NADP(+)  (cytosol)

53164. MNXR181426_c
   H(+) + NADH + (11R)-dihydroartemisinic aldehyde <-> (2-trans,6-cis)-farnesol + NAD(+)  (cytosol)

53165. MNXR181431_c
   H(+) + NADH + dotriacontanal <-> dotriacontan-1-ol + NAD(+)  (cytosol)

53166. MNXR181430_c
   H(+) + dotriacontanal + NADPH <-> dotriacontan-1-ol + NADP(+)  (cytosol)

53167. MNXR182468_c
   dotriacontan-1-ol + O2 <-> dotriacontanal + H2O2  (cytosol)

53168. MNXR181854_c
   2 H(+) + dotriacontanoate + NADPH <-> NADP(+) + dotriacontanal + H2O  (cytosol)

53169. MNXR181855_c
   2 H(+) + NADH + dotriacontanoate <-> dotriacontanal + NAD(+) + H2O  (cytosol)

53170. MNXR181455_c
   H(+) + NADH + octacosanal <-> octacosan-1-ol + NAD(+)  (cytosol)

53171. MNXR181456_c
   5-octacosenal + NADPH <-> NADP(+) + octacosan-1-ol  (cytosol)

53172. MNXR181458_c
   19-octacosenal + NADPH <-> NADP(+) + octacosan-1-ol  (cytosol)

53173. MNXR181460_c
   19,22-octacosadienal + NADPH <-> NADP(+) + octacosan-1-ol  (cytosol)

53174. MNXR181462_c
   16,19-octacosadienal + NADPH <-> NADP(+) + octacosan-1-ol  (cytosol)

53175. MNXR181466_c
   H(+) + NADPH + tetratriacontanal <-> tetratriacontan-1-ol + NADP(+)  (cytosol)

53176. MNXR181467_c
   H(+) + NADH + tetratriacontanal <-> tetratriacontan-1-ol + NAD(+)  (cytosol)

53177. MNXR182472_c
   tetratriacontan-1-ol + O2 <-> H2O2 + tetratriacontanal  (cytosol)

53178. MNXR181871_c
   2 H(+) + NADPH + tetratriacontanoate <-> NADP(+) + tetratriacontanal + H2O  (cytosol)

53179. MNXR181470_c
   21,24-triacontadienal + NADPH <-> NADP(+) + triacontan-1-ol  (cytosol)

53180. MNXR181472_c
   5-triacontenal + NADPH <-> NADP(+) + triacontan-1-ol  (cytosol)

53181. MNXR181474_c
   16-triacontenal + NADPH <-> NADP(+) + triacontan-1-ol  (cytosol)

53182. MNXR181478_c
   icosanal + NADPH <-> NADP(+) + levopimaradienol  (cytosol)

53183. MNXR181492_c
   H(+) + (2E)-geranial + NADPH <-> NADP(+) + nerol  (cytosol)

53184. MNXR181494_c
   (6E)-8-oxogeranial + NADPH <-> 10-hydroxynerol + NADP(+)  (cytosol)

53185. MNXR181495_c
   NADH + (6E)-8-oxogeranial <-> 10-hydroxynerol + NAD(+)  (cytosol)

53186. MNXR181457_c
   NADH + 5-octacosenal <-> octacosan-1-ol + NAD(+)  (cytosol)

53187. MNXR181459_c
   NADH + 19-octacosenal <-> octacosan-1-ol + NAD(+)  (cytosol)

53188. MNXR181461_c
   NADH + 19,22-octacosadienal <-> octacosan-1-ol + NAD(+)  (cytosol)

53189. MNXR181463_c
   NADH + 16,19-octacosadienal <-> octacosan-1-ol + NAD(+)  (cytosol)

53190. MNXR182470_c
   octacosan-1-ol + O2 <-> octacosanal + H2O2  (cytosol)

53191. MNXR181836_c
   H(+) + octacosanoic acid + NADPH <-> NADP(+) + octacosanal + H2O  (cytosol)

53192. MNXR181496_c
   NADP(+) + (S)-(-)-citronellol <-> decanal + NADPH  (cytosol)

53193. MNXR181491_c
   NADH + decanal <-> nerol + NAD(+)  (cytosol)

53194. MNXR181493_c
   H(+) + NADH + (2E)-geranial <-> nerol + NAD(+)  (cytosol)

53195. MNXR181469_c
   H(+) + NADH + triacontanal <-> NAD(+) + triacontan-1-ol  (cytosol)

53196. MNXR181471_c
   NADH + 21,24-triacontadienal <-> NAD(+) + triacontan-1-ol  (cytosol)

53197. MNXR181473_c
   NADH + 5-triacontenal <-> NAD(+) + triacontan-1-ol  (cytosol)

53198. MNXR181475_c
   NADH + 16-triacontenal <-> NAD(+) + triacontan-1-ol  (cytosol)

53199. MNXR182473_c
   H2O2 + triacontanal <-> O2 + triacontan-1-ol  (cytosol)

53200. MNXR182486_c
   triacontane <-> triacontan-1-ol  (cytosol)

53201. MNXR181479_c
   NADH + icosanal <-> levopimaradienol + NAD(+)  (cytosol)

53202. MNXR181562_c
   H(+) + abieta-7,13-dien-18-al + NADPH <-> NADP(+) + levopimaradienol  (cytosol)

53203. MNXR181498_c
   (2E)-geranial + NADPH <-> NADP(+) + (S)-(-)-citronellol  (cytosol)

53204. MNXR181504_c
   (2E)-geranial + NADPH <-> NADP(+) + hotrienol  (cytosol)

53205. MNXR181503_c
   NADH + decanal <-> hotrienol + NAD(+)  (cytosol)

53206. MNXR181505_c
   NADH + (2E)-geranial <-> hotrienol + NAD(+)  (cytosol)

53207. MNXR181481_c
   NADH + icosanal <-> neoabietadienol + NAD(+)  (cytosol)

53208. MNXR181564_c
   neoabietadienol + NADP(+) <-> H(+) + abieta-7,13-dien-18-al + NADPH  (cytosol)

53209. MNXR181551_c
   H(+) + NADH + abieta-7,13-dien-18-al <-> abieta-7,13-dien-18-ol + NAD(+)  (cytosol)

53210. MNXR181552_c
   H(+) + levopimaradienal + NADPH <-> NADP(+) + abieta-7,13-dien-18-ol  (cytosol)

53211. MNXR181524_c
   (+)-trans-verbenol + NADP(+) <-> decanal + NADPH  (cytosol)

53212. MNXR181497_c
   NADH + decanal <-> NAD(+) + (S)-(-)-citronellol  (cytosol)

53213. MNXR181483_c
   NADH + icosanal <-> Palustradienol + NAD(+)  (cytosol)

53214. MNXR181566_c
   H(+) + abieta-7,13-dien-18-al + NADPH <-> NADP(+) + Palustradienol  (cytosol)

53215. MNXR181526_c
   (4S)-(+)-ipsdienol + NADP(+) <-> decanal + NADPH  (cytosol)

53216. MNXR181523_c
   NADH + decanal <-> (+)-cis-verbenol + NAD(+)  (cytosol)

53217. MNXR181622_c
   (2E)-geranial + NADPH <-> (+)-cis-verbenol + NADP(+)  (cytosol)

53218. MNXR181623_c
   NADH + (2E)-geranial <-> (+)-cis-verbenol + NAD(+)  (cytosol)

53219. MNXR181485_c
   NADH + icosanal <-> dehydroabietadienol + NAD(+)  (cytosol)

53220. MNXR181568_c
   NADP(+) + dehydroabietadienol <-> abieta-7,13-dien-18-al + NADPH  (cytosol)

53221. MNXR181563_c
   H(+) + NADH + abieta-7,13-dien-18-al <-> levopimaradienol + NAD(+)  (cytosol)

53222. MNXR181572_c
   H(+) + levopimaradienal + NADPH <-> NADP(+) + levopimaradienol  (cytosol)

53223. MNXR181528_c
   (4R)-ipsdienol + NADP(+) <-> decanal + NADPH  (cytosol)

53224. MNXR181525_c
   NADH + decanal <-> (+)-trans-verbenol + NAD(+)  (cytosol)

53225. MNXR181509_c
   NADH + (S)-(-)-citronellal <-> (+)-trans-verbenol + NAD(+)  (cytosol)

53226. MNXR181624_c
   (2E)-geranial + NADPH <-> (+)-trans-verbenol + NADP(+)  (cytosol)

53227. MNXR181625_c
   NADH + (2E)-geranial <-> (+)-trans-verbenol + NAD(+)  (cytosol)

53228. MNXR181487_c
   NADH + icosanal <-> isopimara-7,15-dienol + NAD(+)  (cytosol)

53229. MNXR181570_c
   H(+) + abieta-7,13-dien-18-al + NADPH <-> NADP(+) + isopimara-7,15-dienol  (cytosol)

53230. MNXR181530_c
   (R)-linalool + NADP(+) <-> decanal + NADPH  (cytosol)

53231. MNXR181527_c
   NADH + decanal <-> (4S)-(+)-ipsdienol + NAD(+)  (cytosol)

53232. MNXR181511_c
   NADH + (S)-(-)-citronellal <-> (4S)-(+)-ipsdienol + NAD(+)  (cytosol)

53233. MNXR181626_c
   (2E)-geranial + NADPH <-> (4S)-(+)-ipsdienol + NADP(+)  (cytosol)

53234. MNXR181627_c
   NADH + (2E)-geranial <-> (4S)-(+)-ipsdienol + NAD(+)  (cytosol)

53235. MNXR181499_c
   NADH + (2E)-geranial <-> NAD(+) + (S)-(-)-citronellol  (cytosol)

53236. MNXR181513_c
   NADH + (S)-(-)-citronellal <-> (4R)-ipsdienol + NAD(+)  (cytosol)

53237. MNXR181529_c
   NADH + decanal <-> (4R)-ipsdienol + NAD(+)  (cytosol)

53238. MNXR181628_c
   (2E)-geranial + NADPH <-> (4R)-ipsdienol + NADP(+)  (cytosol)

53239. MNXR181629_c
   NADH + (2E)-geranial <-> (4R)-ipsdienol + NAD(+)  (cytosol)

53240. MNXR181515_c
   NADH + (S)-(-)-citronellal <-> (R)-linalool + NAD(+)  (cytosol)

53241. MNXR181531_c
   NADH + decanal <-> (R)-linalool + NAD(+)  (cytosol)

53242. MNXR181634_c
   (R)-linalool + NADP(+) <-> H(+) + (2E)-geranial + NADPH  (cytosol)

53243. MNXR181635_c
   H(+) + NADH + (2E)-geranial <-> (R)-linalool + NAD(+)  (cytosol)

53244. MNXR191298_c
   (2E)-geranyl diphosphate + H2O <-> diphosphate + (R)-linalool  (cytosol)

53245. MNXR181517_c
   NADH + (S)-(-)-citronellal <-> (S)-linalool + NAD(+)  (cytosol)

53246. MNXR181532_c
   (S)-linalool + NADP(+) <-> decanal + NADPH  (cytosol)

53247. MNXR181533_c
   NADH + decanal <-> (S)-linalool + NAD(+)  (cytosol)

53248. MNXR181636_c
   (S)-linalool + NADP(+) <-> H(+) + (2E)-geranial + NADPH  (cytosol)

53249. MNXR181637_c
   H(+) + NADH + (2E)-geranial <-> (S)-linalool + NAD(+)  (cytosol)

53250. MNXR191299_c
   (2E)-geranyl diphosphate + H2O <-> diphosphate + (S)-linalool  (cytosol)

53251. MNXR181519_c
   NADH + (S)-(-)-citronellal <-> neral + NAD(+)  (cytosol)

53252. MNXR181534_c
   neral + NADP(+) <-> decanal + NADPH  (cytosol)

53253. MNXR181535_c
   NADH + decanal <-> neral + NAD(+)  (cytosol)

53254. MNXR181638_c
   (2E)-geranial + NADPH <-> neral + NADP(+)  (cytosol)

53255. MNXR181639_c
   NADH + (2E)-geranial <-> neral + NAD(+)  (cytosol)

53256. MNXR181521_c
   NADH + (S)-(-)-citronellal <-> (2E)-geraniol + NAD(+)  (cytosol)

53257. MNXR181536_c
   NADP(+) + (2E)-geraniol <-> decanal + NADPH  (cytosol)

53258. MNXR181537_c
   NADH + decanal <-> (2E)-geraniol + NAD(+)  (cytosol)

53259. MNXR194327_c
   benzoyl-CoA + (2E)-geraniol <-> (2E)-geranyl benzoate + CoA  (cytosol)

53260. MNXR181543_c
   NADH + crocetin dialdehyde <-> neoabietadiene-diol + NAD(+)  (cytosol)

53261. MNXR122354_c
   neoabietadiene-diol <-> neoabietadienal + H2O  (cytosol)

53262. MNXR181554_c
   H(+) + neoabietadienal + NADPH <-> NADP(+) + abieta-7,13-dien-18-ol  (cytosol)

53263. MNXR181542_c
   neoabietadiene-diol + NADP(+) <-> crocetin dialdehyde + NADPH  (cytosol)

53264. MNXR181544_c
   palustradiene-diol + NADP(+) <-> crocetin dialdehyde + NADPH  (cytosol)

53265. MNXR181545_c
   NADH + crocetin dialdehyde <-> palustradiene-diol + NAD(+)  (cytosol)

53266. MNXR181547_c
   NADH + crocetin dialdehyde <-> dehydroabietadiene-diol + NAD(+)  (cytosol)

53267. MNXR181546_c
   dehydroabietadiene-diol + NADP(+) <-> crocetin dialdehyde + NADPH  (cytosol)

53268. MNXR181548_c
   isopimaradiene-diol + NADP(+) <-> crocetin dialdehyde + NADPH  (cytosol)

53269. MNXR181549_c
   NADH + crocetin dialdehyde <-> isopimaradiene-diol + NAD(+)  (cytosol)

53270. MNXR181553_c
   H(+) + NADH + levopimaradienal <-> abieta-7,13-dien-18-ol + NAD(+)  (cytosol)

53271. MNXR181555_c
   H(+) + NADH + neoabietadienal <-> abieta-7,13-dien-18-ol + NAD(+)  (cytosol)

53272. MNXR181556_c
   H(+) + NADPH + Palustradienal <-> NADP(+) + abieta-7,13-dien-18-ol  (cytosol)

53273. MNXR181558_c
   NADP(+) + abieta-7,13-dien-18-ol <-> dehydroabietadienal + NADPH  (cytosol)

53274. MNXR181559_c
   NADH + dehydroabietadienal <-> abieta-7,13-dien-18-ol + NAD(+)  (cytosol)

53275. MNXR181557_c
   H(+) + NADH + Palustradienal <-> abieta-7,13-dien-18-ol + NAD(+)  (cytosol)

53276. MNXR181560_c
   H(+) + isopimara-7,15-dienal + NADPH <-> NADP(+) + abieta-7,13-dien-18-ol  (cytosol)

53277. MNXR181574_c
   H(+) + neoabietadienal + NADPH <-> NADP(+) + levopimaradienol  (cytosol)

53278. MNXR181576_c
   H(+) + NADPH + Palustradienal <-> NADP(+) + levopimaradienol  (cytosol)

53279. MNXR181578_c
   NADP(+) + levopimaradienol <-> dehydroabietadienal + NADPH  (cytosol)

53280. MNXR181579_c
   NADH + dehydroabietadienal <-> levopimaradienol + NAD(+)  (cytosol)

53281. MNXR181573_c
   H(+) + NADH + levopimaradienal <-> levopimaradienol + NAD(+)  (cytosol)

53282. MNXR181575_c
   H(+) + NADH + neoabietadienal <-> levopimaradienol + NAD(+)  (cytosol)

53283. MNXR181577_c
   H(+) + NADH + Palustradienal <-> levopimaradienol + NAD(+)  (cytosol)

53284. MNXR181580_c
   H(+) + isopimara-7,15-dienal + NADPH <-> NADP(+) + levopimaradienol  (cytosol)

53285. MNXR181582_c
   neoabietadienol + NADP(+) <-> H(+) + levopimaradienal + NADPH  (cytosol)

53286. MNXR181583_c
   H(+) + NADH + levopimaradienal <-> neoabietadienol + NAD(+)  (cytosol)

53287. MNXR181565_c
   H(+) + NADH + abieta-7,13-dien-18-al <-> neoabietadienol + NAD(+)  (cytosol)

53288. MNXR181590_c
   H(+) + neoabietadienal + NADPH <-> neoabietadienol + NADP(+)  (cytosol)

53289. MNXR181591_c
   H(+) + NADH + neoabietadienal <-> neoabietadienol + NAD(+)  (cytosol)

53290. MNXR181592_c
   neoabietadienol + NADP(+) <-> H(+) + NADPH + Palustradienal  (cytosol)

53291. MNXR181593_c
   H(+) + NADH + Palustradienal <-> neoabietadienol + NAD(+)  (cytosol)

53292. MNXR181594_c
   neoabietadienol + NADP(+) <-> dehydroabietadienal + NADPH  (cytosol)

53293. MNXR181595_c
   NADH + dehydroabietadienal <-> neoabietadienol + NAD(+)  (cytosol)

53294. MNXR181596_c
   neoabietadienol + NADP(+) <-> H(+) + isopimara-7,15-dienal + NADPH  (cytosol)

53295. MNXR181561_c
   H(+) + NADH + isopimara-7,15-dienal <-> abieta-7,13-dien-18-ol + NAD(+)  (cytosol)

53296. MNXR182692_c
   all-trans-retinal + NADPH <-> NADP(+) + abieta-7,13-dien-18-ol  (cytosol)

53297. MNXR181584_c
   H(+) + levopimaradienal + NADPH <-> NADP(+) + Palustradienol  (cytosol)

53298. MNXR181586_c
   NADP(+) + dehydroabietadienol <-> levopimaradienal + NADPH  (cytosol)

53299. MNXR181585_c
   H(+) + NADH + levopimaradienal <-> Palustradienol + NAD(+)  (cytosol)

53300. MNXR181567_c
   H(+) + NADH + abieta-7,13-dien-18-al <-> Palustradienol + NAD(+)  (cytosol)

53301. MNXR181598_c
   H(+) + neoabietadienal + NADPH <-> NADP(+) + Palustradienol  (cytosol)

53302. MNXR181588_c
   H(+) + levopimaradienal + NADPH <-> NADP(+) + isopimara-7,15-dienol  (cytosol)

53303. MNXR181600_c
   neoabietadienal + NADPH <-> NADP(+) + dehydroabietadienol  (cytosol)

53304. MNXR181602_c
   H(+) + neoabietadienal + NADPH <-> NADP(+) + isopimara-7,15-dienol  (cytosol)

53305. MNXR181604_c
   H(+) + NADPH + Palustradienal <-> NADP(+) + Palustradienol  (cytosol)

53306. MNXR181606_c
   NADP(+) + Palustradienol <-> dehydroabietadienal + NADPH  (cytosol)

53307. MNXR181607_c
   NADH + dehydroabietadienal <-> Palustradienol + NAD(+)  (cytosol)

53308. MNXR181599_c
   H(+) + NADH + neoabietadienal <-> Palustradienol + NAD(+)  (cytosol)

53309. MNXR181605_c
   H(+) + NADH + Palustradienal <-> Palustradienol + NAD(+)  (cytosol)

53310. MNXR181608_c
   H(+) + isopimara-7,15-dienal + NADPH <-> NADP(+) + Palustradienol  (cytosol)

53311. MNXR181610_c
   NADP(+) + dehydroabietadienol <-> NADPH + Palustradienal  (cytosol)

53312. MNXR181611_c
   NADH + Palustradienal <-> dehydroabietadienol + NAD(+)  (cytosol)

53313. MNXR181569_c
   NADH + abieta-7,13-dien-18-al <-> dehydroabietadienol + NAD(+)  (cytosol)

53314. MNXR181587_c
   NADH + levopimaradienal <-> dehydroabietadienol + NAD(+)  (cytosol)

53315. MNXR181601_c
   NADH + neoabietadienal <-> dehydroabietadienol + NAD(+)  (cytosol)

53316. MNXR181614_c
   H(+) + dehydroabietadienal + NADPH <-> NADP(+) + dehydroabietadienol  (cytosol)

53317. MNXR181612_c
   H(+) + NADPH + Palustradienal <-> NADP(+) + isopimara-7,15-dienol  (cytosol)

53318. MNXR181616_c
   NADP(+) + dehydroabietadienol <-> isopimara-7,15-dienal + NADPH  (cytosol)

53319. MNXR181581_c
   H(+) + NADH + isopimara-7,15-dienal <-> levopimaradienol + NAD(+)  (cytosol)

53320. MNXR181571_c
   H(+) + NADH + abieta-7,13-dien-18-al <-> isopimara-7,15-dienol + NAD(+)  (cytosol)

53321. MNXR181589_c
   H(+) + NADH + levopimaradienal <-> isopimara-7,15-dienol + NAD(+)  (cytosol)

53322. MNXR181603_c
   H(+) + NADH + neoabietadienal <-> isopimara-7,15-dienol + NAD(+)  (cytosol)

53323. MNXR181613_c
   H(+) + NADH + Palustradienal <-> isopimara-7,15-dienol + NAD(+)  (cytosol)

53324. MNXR181618_c
   NADP(+) + isopimara-7,15-dienol <-> dehydroabietadienal + NADPH  (cytosol)

53325. MNXR181615_c
   H(+) + NADH + dehydroabietadienal <-> dehydroabietadienol + NAD(+)  (cytosol)

53326. MNXR181617_c
   NADH + isopimara-7,15-dienal <-> dehydroabietadienol + NAD(+)  (cytosol)

53327. MNXR181597_c
   H(+) + NADH + isopimara-7,15-dienal <-> neoabietadienol + NAD(+)  (cytosol)

53328. MNXR181609_c
   H(+) + NADH + isopimara-7,15-dienal <-> Palustradienol + NAD(+)  (cytosol)

53329. MNXR181619_c
   NADH + dehydroabietadienal <-> isopimara-7,15-dienol + NAD(+)  (cytosol)

53330. MNXR181620_c
   H(+) + isopimara-7,15-dienal + NADPH <-> NADP(+) + isopimara-7,15-dienol  (cytosol)

53331. MNXR181640_c
   (6E)-8-oxogeranial + NADPH <-> trans-isoeugenol + NADP(+)  (cytosol)

53332. MNXR177460_c
   trans-isoeugenol <-> trans-anethole  (cytosol)

53333. MNXR122762_c
   pseudoisoeugenol <-> trans-anethole + H2O  (cytosol)

53334. MNXR181641_c
   NADH + (6E)-8-oxogeranial <-> trans-isoeugenol + NAD(+)  (cytosol)

53335. MNXR181621_c
   H(+) + NADH + isopimara-7,15-dienal <-> isopimara-7,15-dienol + NAD(+)  (cytosol)

53336. MNXR181645_c
   NADH + (E)-hex--2-enal <-> hexan-1-ol + NAD(+)  (cytosol)

53337. MNXR181644_c
   hexan-1-ol + NADP(+) <-> (E)-hex--2-enal + NADPH  (cytosol)

53338. MNXR181957_c
   hexanoate + NADPH <-> (E)-hex--2-enal + NADP(+) + H2O  (cytosol)

53339. MNXR181958_c
   NADH + hexanoate <-> (E)-hex--2-enal + NAD(+) + H2O  (cytosol)

53340. MNXR182177_c
   H(+) + NADH + (E)-hex--2-enal <-> NAD(+) + hexanal  (cytosol)

53341. MNXR95758_c
   2 H(+) + NADH + hexanoate <-> NAD(+) + hexanal + H2O  (cytosol)

53342. MNXR99490_c
   FMN + sulfite + hexanal + H2O <-> 1-hexanesulfonate + Flavin mononucleotide reduced + O2  (cytosol)

53343. MNXR99486_c
   FMN + sulfite + acetaldehyde + H2O <-> Flavin mononucleotide reduced + ethane-1-sulfonate + O2  (cytosol)

53344. MNXR99488_c
   butanal + FMN + sulfite + H2O <-> Flavin mononucleotide reduced + Butanesulfonate + O2  (cytosol)

53345. MNXR99492_c
   FMN + aminoacetaldehyde + sulfite + H2O <-> Flavin mononucleotide reduced + taurine + O2  (cytosol)

53346. MNXR99494_c
   FMN + glyoxylate + sulfite + H2O <-> Flavin mononucleotide reduced + sulfoacetate + O2  (cytosol)

53347. MNXR99496_c
   FMN + sulfite + glycolaldehyde + H2O <-> Flavin mononucleotide reduced + 2-hydroxyethane-1-sulfonate + O2  (cytosol)

53348. MNXR99497_c
   FMN + sulfite + formaldehyde + H2O <-> methanesulfonate + Flavin mononucleotide reduced + O2  (cytosol)

53349. MNXR123853_c
   H(+) + methanesulfonate + 4-pentenyl-glucosinolate <-> O2 + 5-(methylsulfinyl)pentyl-glucosinolate  (cytosol)

53350. MNXR177960_c
   5-(methylsulfanyl)pentyl-glucosinolate <-> 5-(methylsulfinyl)pentyl-glucosinolate  (cytosol)

53351. MNXR177964_c
   4-pentenyl-glucosinolate <-> 5-(methylsulfinyl)pentyl-glucosinolate  (cytosol)

53352. MNXR99608_c
   FMN + NADPH <-> Flavin mononucleotide reduced + NADP(+)  (cytosol)

53353. MNXR181648_c
   octan-1-ol + NADP(+) <-> 2-phenylacetaldehyde + NADPH  (cytosol)

53354. MNXR181649_c
   NADH + 2-phenylacetaldehyde <-> octan-1-ol + NAD(+)  (cytosol)

53355. MNXR194304_c
   octyl acetate + CoA <-> acetyl-CoA + octan-1-ol  (cytosol)

53356. MNXR180460_c
   acetyl-CoA + Chlorplastic Serine <-> O-acetyl-L-serine + CoA  (cytosol)

53357. MNXR178417_c
   O-acetyl-L-serine + PC00040 <-> CPLX0-2781  (cytosol)

53358. MNXR188826_c
   acetyl-CoA + L-serine <-> O-acetyl-L-serine + CoA  (cytosol)

53359. MNXR192631_c
   H(+) + L-mimosine + acetate <-> O-acetyl-L-serine + 3-hydroxy-4H-pyrid-4-one  (cytosol)

53360. MNXR95635_c
   acetate + S-Sulfo-L-cysteine <-> O-acetyl-L-serine + hydrogenselenide  (cytosol)

53361. MNXR97007_c
   hydrogen sulfide + O-acetyl-L-serine <-> acetate + L-cysteine  (cytosol)

53362. MNXR184598_c
   Sophorosyloxy-FAs-O-6-Diacet + H2O <-> Sophorosyloxy-FAs-O-6-Acet + acetate  (cytosol)

53363. MNXR184945_c
   Sophorosyloxy-FAs-O-6-Diacet + CoA <-> Sophorosyloxy-FAs-O-6-Acet + acetyl-CoA  (cytosol)

53364. MNXR183316_c
   H(+) + acetyl-CoA + 5,6,7,8-tetrahydrosarcinapterin <-> 5-methyltetrahydrosarcinapterin + carbon monoxide(1+) + CoA  (cytosol)

53365. MNXR176525_c
   5,6,7,8-tetrahydrosarcinapterin + a [methyl-Co(III) corrinoid Fe-S protein] <-> 5-methyltetrahydrosarcinapterin + Corrinoid-Fe-S-proteins  (cytosol)

53366. MNXR190824_c
   acetyl-CoA + 5,6,7,8-tetrahydrosarcinapterin + 2 Ferredoxin (oxidized) 2[4Fe-4S] + H2O <-> CO2 + 5-methyltetrahydrosarcinapterin + CoA + 2 Ferredoxin (reduced) 2[4Fe-4S]  (cytosol)

53367. MNXR188680_c
   acetyl-CoA + CO2 + 2 Ferredoxin (reduced) 2[4Fe-4S] <-> pyruvate + CoA + 2 Ferredoxin (oxidized) 2[4Fe-4S]  (cytosol)

53368. MNXR182589_c
   ubiquinol-7 + pyruvate <-> ubiquinone-7 + (S)-lactate  (cytosol)

53369. MNXR181959_c
   methylglyoxal + NADP(+) + H2O <-> (S)-lactate + NADPH  (cytosol)

53370. MNXR181960_c
   NADH + (S)-lactate <-> methylglyoxal + NAD(+) + H2O  (cytosol)

53371. MNXR181647_c
   NADH + methylglyoxal <-> (S)-propane-1,2-diol + NAD(+)  (cytosol)

53372. MNXR95714_c
   H(+) + NADH + (S)-lactaldehyde <-> (S)-propane-1,2-diol + NAD(+)  (cytosol)

53373. MNXR95789_c
   (S)-propane-1,2-diol + NADP(+) <-> H(+) + hydroxyacetone + NADPH  (cytosol)

53374. MNXR192520_c
   H(+) + (2S)-3-(4-hydroxyphenyl)-2-isocyanopropanoate + hydroxyacetone + formaldehyde + phosphate + H2O <-> D-ribulose 5-phosphate + L-tyrosine  (cytosol)

53375. MNXR189850_c
   alpha-D-ribose 5-phosphate <-> 2 H(+) + D-ribulose 5-phosphate  (cytosol)

53376. MNXR190886_c
   2-hydroxy-3-oxobutyl phosphate + formate <-> H(+) + D-ribulose 5-phosphate  (cytosol)

53377. MNXR190887_c
   H(+) + 1-deoxy-L-glycero-tetrulose 4-phosphate + formate <-> D-ribulose 5-phosphate  (cytosol)

53378. MNXR191165_c
   D-Ribulose 1,5-bisphosphate + ADP <-> D-ribulose 5-phosphate + ATP  (cytosol)

53379. MNXR191166_c
   H(+) + D-ribulose 1,5-bisphosphate + ADP <-> D-ribulose 5-phosphate + ATP  (cytosol)

53380. MNXR192521_c
   (2S)-3-(4-hydroxyphenyl)-2-isocyanopropanoate + hydroxyacetone + formaldehyde + phosphate + H2O <-> D-ribulose 5-phosphate + L-tyrosine  (cytosol)

53381. MNXR95132_c
   D-arabinose 5-phosphate <-> D-ribulose 5-phosphate  (cytosol)

53382. MNXR180623_c
   L-Tyrosine_biomass <-> L-tyrosine  (cytosol)

53383. MNXR183489_c
   CO2 + 2 NADP(+) + (E)-4-hydroxyphenylacetaldehyde oxime + 3 H2O <-> 2 H(+) + 2 O2 + 2 NADPH + L-tyrosine  (cytosol)

53384. MNXR185292_c
   diphosphate + L-tyrosine-S-[NovH protein] + AMP <-> ATP + ACP + L-tyrosine  (cytosol)

53385. MNXR185193_c
   9 malonyl-CoA + ACP <-> 9 CO2 + a nonadecane-2,4,6,8,10,12,14,16,18-nononyl-[acp] + 9 CoA  (cytosol)

53386. MNXR185200_c
   eicosanoyl-CoA + 3 (S)-methylmalonyl-CoA + 6 NADPH + ACP <-> 3 CO2 + 6 NADP(+) + 4 CoA + 3 H2O  (cytosol)

53387. MNXR181652_c
   (5Z,7E,9E,14Z,17Z)-icosapentaenoate + NADPH <-> NADP(+) + icosanal + H2O  (cytosol)

53388. MNXR181653_c
   NADH + (5Z,7E,9E,14Z,17Z)-icosapentaenoate <-> icosanal + NAD(+) + H2O  (cytosol)

53389. MNXR181693_c
   (5Z,8Z,11Z,14Z)-eicosatetraenoate + NADPH <-> NADP(+) + icosanal + H2O  (cytosol)

53390. MNXR181694_c
   NADH + (5Z,8Z,11Z,14Z)-eicosatetraenoate <-> icosanal + NAD(+) + H2O  (cytosol)

53391. MNXR181731_c
   (11Z)-eicosenoate + NADPH <-> NADP(+) + icosanal + H2O  (cytosol)

53392. MNXR181732_c
   NADH + (11Z)-eicosenoate <-> icosanal + NAD(+) + H2O  (cytosol)

53393. MNXR181856_c
   NADP(+) + icosanal + H2O <-> (8Z,11Z,14Z)-eicosatrienoate + NADPH  (cytosol)

53394. MNXR178232_c
   (8Z,11Z,14Z)-eicosatrienoate + CoA <-> dihomo gamma-linolenoyl-CoA + H2O  (cytosol)

53395. MNXR181857_c
   NADH + (8Z,11Z,14Z)-eicosatrienoate <-> icosanal + NAD(+) + H2O  (cytosol)

53396. MNXR181858_c
   NADP(+) + icosanal + H2O <-> NADPH + all-cis-8,11,14,17-icosatetraenoic acid  (cytosol)

53397. MNXR181859_c
   NADH + all-cis-8,11,14,17-icosatetraenoic acid <-> icosanal + NAD(+) + H2O  (cytosol)

53398. MNXR181860_c
   (11Z, 13Z)-icosa-11,13-dienoate + NADPH <-> NADP(+) + icosanal + H2O  (cytosol)

53399. MNXR181861_c
   NADH + (11Z, 13Z)-icosa-11,13-dienoate <-> icosanal + NAD(+) + H2O  (cytosol)

53400. MNXR181862_c
   (11E,13E)-icosa-11,13-dienoate + NADPH <-> NADP(+) + icosanal + H2O  (cytosol)

53401. MNXR181863_c
   NADH + (11E,13E)-icosa-11,13-dienoate <-> icosanal + NAD(+) + H2O  (cytosol)

53402. MNXR181864_c
   (11Z, 13E)-icosa-11,13-dienoate + NADPH <-> NADP(+) + icosanal + H2O  (cytosol)

53403. MNXR181865_c
   NADH + (11Z, 13E)-icosa-11,13-dienoate <-> icosanal + NAD(+) + H2O  (cytosol)

53404. MNXR181866_c
   (11E,13Z)-icosa-11,14-dienoate + NADPH <-> NADP(+) + icosanal + H2O  (cytosol)

53405. MNXR181867_c
   NADH + (11E,13Z)-icosa-11,14-dienoate <-> icosanal + NAD(+) + H2O  (cytosol)

53406. MNXR182494_c
   H(+) + icosanal <-> nonadecane + carbon monoxide(1+)  (cytosol)

53407. MNXR179806_c
   4-aminoimidazole + carbon monoxide(1+) <-> 5-aminoimidazole-4-carboxylic acid  (cytosol)

53408. MNXR148956_c
   4-aminoimidazole + CO2 <-> 5-aminoimidazole-4-carboxylic acid  (cytosol)

53409. MNXR179817_c
   bis(4-chlorophenyl)acetic acid <-> 4,4'-dichlorodiphenylmethane + carbon monoxide(1+)  (cytosol)

53410. MNXR109526_c
   CO2 + 4,4'-dichlorodiphenylmethane <-> bis(4-chlorophenyl)acetic acid  (cytosol)

53411. MNXR109426_c
   2,2-bis(4-chlorophenyl)ethanol + H2O <-> bis(4-chlorophenyl)acetic acid  (cytosol)

53412. MNXR109621_c
   4,4'-Dichlorobenzophenone <-> bis(4-chlorophenyl)acetic acid  (cytosol)

53413. MNXR109615_c
   4-chlorophenylacetate <-> 4,4'-dichlorodiphenylmethane  (cytosol)

53414. MNXR180882_c
   FADH2 + CO2 <-> FAD + carbon monoxide(1+) + H2O  (cytosol)

53415. MNXR182491_c
   H(+) + tetradecanal <-> tridecane + carbon monoxide(1+)  (cytosol)

53416. MNXR182493_c
   H(+) + docosanal <-> henicosane + carbon monoxide(1+)  (cytosol)

53417. MNXR185113_c
   biliverdin-IX beta + carbon monoxide(1+) + Fe(2+) + 3 Acceptor + 3 H2O <-> 3 a reduced unknown two electron carrier + 3 O2 + Heme  (cytosol)

53418. MNXR178268_c
   a reduced unknown two electron carrier + all-trans-zeta-carotene + O2 <-> all-trans-neurosporene + Acceptor + 2 H2O  (cytosol)

53419. MNXR179714_c
   H2 + all-trans-neurosporene <-> zeta-Carotene  (cytosol)

53420. MNXR179807_c
   H2 + all-trans-neurosporene <-> all-trans-zeta-carotene  (cytosol)

53421. MNXR189472_c
   AH2 + all-trans-zeta-carotene <-> A + all-trans-phytofluene  (cytosol)

53422. MNXR189403_c
   AH2 + 3-dehydro-alpha-D-glucosyl beta-D-fructofuranoside <-> sucrose + A  (cytosol)

53423. MNXR182251_c
   H(+) + sucrose + ADP <-> ADP-alpha-D-glucose + beta-D-fructopyranose  (cytosol)

53424. MNXR184135_c
   ADP-alpha-D-glucose + Glycogenin <-> ADP  (cytosol)

53425. MNXR188115_c
   H(+) + ADP-alpha-D-glucose + sn-glycerol 3-phosphate <-> 2-O-(beta-D-glucosyl)-sn-glycerol 3-phosphate + ADP  (cytosol)

53426. MNXR100129_c
   2-O-(beta-D-glucosyl)-sn-glycerol 3-phosphate + H2O <-> 2 H(+) + 2-O-(beta-D-glucosyl)-sn-glycerol + phosphate  (cytosol)

53427. MNXR182255_c
   H(+) + CDP + sucrose <-> beta-D-fructopyranose + CDP-alpha-D-glucose  (cytosol)

53428. MNXR182257_c
   H(+) + GDP + sucrose <-> beta-D-fructopyranose + GDP-alpha-D-glucose  (cytosol)

53429. MNXR192541_c
   H(+) + GDP + alpha-D-glucose <-> GDP-alpha-D-glucose + H2O  (cytosol)

53430. MNXR183179_c
   keto-D-fructose + an NDP-alpha-D-glucose <-> sucrose + NDP  (cytosol)

53431. MNXR184312_c
   sucrose <-> glucose  (cytosol)

53432. MNXR186930_c
   sucrose + Nucleoside-Diphosphates <-> NDP-glucoses + D-fructose  (cytosol)

53433. MNXR173131_c
   D-fructose <-> Levan + H2O  (cytosol)

53434. MNXR179965_c
   beta-D-fructose 6-phosphate + 3 ADP <-> ATP + D-fructose  (cytosol)

53435. MNXR183116_c
   (Fru)1(*)2 + H2O <-> D-fructose  (cytosol)

53436. MNXR189452_c
   AH2 + 5-dehydro-D-fructose <-> A + D-fructose  (cytosol)

53437. MNXR189405_c
   AH2 + kynurenate <-> A + quinaldate + H2O  (cytosol)

53438. MNXR189406_c
   AH2 + 2-hydroxypyridine + O2 <-> A + 2,5-dihydroxypyridine + H2O  (cytosol)

53439. MNXR189407_c
   AH2 + 2-hydroxypyridine + O2 <-> A + 2,5-dihydroxypyridine + H2O  (cytosol)

53440. MNXR189408_c
   AH2 + betaine aldehyde <-> A + choline  (cytosol)

53441. MNXR189409_c
   AH2 + betaine aldehyde <-> A + choline  (cytosol)

53442. MNXR189411_c
   AH2 + dihydroxyacetone <-> A + glycerol  (cytosol)

53443. MNXR189413_c
   AH2 + quinolin-2-ol <-> A + quinoline + H2O  (cytosol)

53444. MNXR189416_c
   AH2 + orotate <-> (S)-dihydroorotate + A  (cytosol)

53445. MNXR189417_c
   AH2 + orotate <-> (S)-dihydroorotate + A  (cytosol)

53446. MNXR195320_c
   Reduced DHOD-orotate complex <-> Oxidized DHOD + (S)-dihydroorotate  (cytosol)

53447. MNXR195325_c
   Oxidized DHOD + H2O2 <-> Reduced DHOD + O2  (cytosol)

53448. MNXR195321_c
   Reduced DHOD-orotate complex <-> Reduced DHOD + orotate  (cytosol)

53449. MNXR195322_c
   Reduced DHOD + (S)-dihydroorotate <-> Reduced DHOD-L-dihydroorotate complex  (cytosol)

53450. MNXR195326_c
   Reduced DHOD + orotate + O2 <-> Oxidized DHOD-orotate complex + H2O2  (cytosol)

53451. MNXR195328_c
   Reduced DHOD + orotate + ferricyanide <-> Oxidized DHOD-orotate complex + ferrocyanide  (cytosol)

53452. MNXR194979_c
   3 H(+) + glycolate + D-erythrose 4-phosphate + 2 ferrocyanide <-> 2 ferricyanide + keto-D-fructose 6-phosphate + H2O  (cytosol)

53453. MNXR195189_c
   2 ferricyanide + 2 H2O <-> 2 ferrocyanide + O2  (cytosol)

53454. MNXR195327_c
   Reduced DHOD + ferricyanide <-> Oxidized DHOD complex + ferrocyanide  (cytosol)

53455. MNXR97418_c
   ubiquinol-8 + orotate <-> ubiquinone-8 + (S)-dihydroorotate  (cytosol)

53456. MNXR97421_c
   menaquinol-8 + orotate <-> (S)-dihydroorotate + menaquinone-8  (cytosol)

53457. MNXR97424_c
   H(+) + NADH + orotate <-> (S)-dihydroorotate + NAD(+)  (cytosol)

53458. MNXR97425_c
   orotate + succinate <-> (S)-dihydroorotate + fumarate  (cytosol)

53459. MNXR97426_c
   orotate + H2O2 <-> (S)-dihydroorotate + O2  (cytosol)

53460. MNXR97428_c
   H(+) + N-carbamoyl-L-aspartate <-> (S)-dihydroorotate + H2O  (cytosol)

53461. MNXR190613_c
   N6-(1,2-Dicarboxyethyl)-AMP <-> 4 H(+) + AMP + fumarate  (cytosol)

53462. MNXR192659_c
   2 H(+) + FADH2 + fumarate <-> FAD + succinate  (cytosol)

53463. MNXR188876_c
   succinyl-CoA + H2O <-> H(+) + succinate + CoA  (cytosol)

53464. MNXR188878_c
   succinyl-CoA + ADP + phosphate <-> succinate + ATP + CoA  (cytosol)

53465. MNXR188880_c
   acetyl-CoA + succinate <-> succinyl-CoA + acetate  (cytosol)